EMBL GEMs Kallipyga gabonensis GM4: Alternate Carbon Metabolism
Organism: Kallipyga gabonensis GM4
55 reactions and 34 genes.
The model file names no subsystems; reactions are grouped by the subsystem or pathway that their identifiers have in BiGG, VMH, KEGG or MetaCyc, so a group may be only a fragment of its pathway.

- 1,4-alpha-D-glucan => Maltohexaose in the cytosol. Alpha-amylase, encoded by WP_053942442.1.
- Maltose + Maltohexaose => D-Glucose + Maltoheptaose in the cytosol. Amylomaltase (maltohexaose) (EC 2.4.1.25), encoded by WP_053943017.1.
- H2O + Maltoheptaose => D-Glucose + Maltohexaose in the cytosol. Maltodextrin glucosidase (maltoheptaose) (EC 3.2.1.20), encoded by WP_053942301.1.
- H2O + Maltohexaose => D-Glucose + Maltopentaose in the cytosol. Maltodextrin glucosidase (maltohexaose) (EC 3.2.1.20), encoded by WP_053942301.1.
- Maltose + Maltopentaose => D-Glucose + Maltohexaose in the cytosol. Amylomaltase (maltopentaose) (EC 2.4.1.25), encoded by WP_053943017.1.
- Maltohexaose + Phosphate <=> D-Glucose 1-phosphate + Maltopentaose in the cytosol. Maltodextrin phosphorylase (maltohexaose) (EC 2.4.1.1), encoded by WP_053942969.1.
- Maltopentaose + Phosphate <=> D-Glucose 1-phosphate + Maltotetraose in the cytosol. Maltodextrin phosphorylase (maltopentaose) (EC 2.4.1.1), encoded by WP_053942969.1.
- Maltoheptaose + Phosphate <=> D-Glucose 1-phosphate + Maltohexaose in the cytosol. Maltodextrin phosphorylase (maltoheptaose) (EC 2.4.1.1), encoded by WP_053942969.1.
- D-Glucose 1-phosphate <=> D-Glucose 6-phosphate in the cytosol. Phosphoglucomutase (EC 5.4.2.5), encoded by WP_053942475.1 or WP_053943181.1.
- Fructoselysine Phosphate + H2O <=> D-Glucose 6-phosphate + L-Lysine in the cytosol. Fructoselysine phosphate deglycase, encoded by WP_053943174.1.
- D-Glucose 6-phosphate + UDPglucose => H+ + Alpha,alpha'-Trehalose 6-phosphate + UDP in the cytosol. Alpha,alpha-trehalose-phosphate synthase (UDP-forming) (EC 2.4.1.15), no gene assigned.
- H2O + Alpha,alpha'-Trehalose 6-phosphate => D-Glucose 6-phosphate + D-Glucose in the cytosol. Trehalose-6-phosphate hydrolase (EC 3.2.1.93), encoded by WP_053942301.1.
- Alpha-D-Galactose 1-phosphate + UDPglucose <=> D-Glucose 1-phosphate + UDPgalactose in the cytosol. UDPglucose--hexose-1-phosphate uridylyltransferase (EC 2.7.7.12), no gene assigned.
- UDPglucose <=> UDPgalactose in the cytosol. UDPglucose 4-epimerase (EC 5.1.3.2), encoded by WP_053942513.1.
- Maltose + Maltotetraose => D-Glucose + Maltopentaose in the cytosol. Amylomaltase (maltotetraose) (EC 2.4.1.25), encoded by WP_053943017.1.
- H2O + Maltopentaose => D-Glucose + Maltotetraose in the cytosol. Maltodextrin glucosidase (maltopentaose) (EC 3.2.1.74), encoded by WP_053942301.1.
- H2O + Maltotetraose => D-Glucose + Maltotriose in the cytosol. Maltodextrin glucosidase (maltotetraose), encoded by WP_053942301.1.
- Maltose + Maltotriose => D-Glucose + Maltotetraose in the cytosol. Amylomaltase (maltotriose) (EC 2.4.1.25), encoded by WP_053943017.1.
- H2O + Maltotriose => D-Glucose + Maltose in the cytosol. Maltodextrin glucosidase (maltotriose) (EC 3.2.1.20), encoded by WP_053942301.1.
- NAD+ + Butanol <=> Butanal + H+ + NADH in the cytosol. Alcohol dehydrogenase (butanol) (EC 1.1.1, 1.1.1.-), no gene assigned.
- D Arabinose <=> D-Ribulose in the cytosol. L-fucose isomerase (EC 5.3.1.3), encoded by WP_053943345.1.
- L-Arginine + H2O => L-Citrulline + Ammonium in the cytosol. Arginine deiminase (EC 3.5.3.6), encoded by WP_053943250.1.
- ATP + Deoxyribose => 2-Deoxy-D-ribose 5-phosphate + ADP + H+ in the cytosol. Deoxyribokinase (EC 2.7.1.15), encoded by WP_053942576.1.
- 2-Deoxy-D-ribose 5-phosphate => Acetaldehyde + Glyceraldehyde 3-phosphate in the cytosol. Deoxyribose-phosphate aldolase (EC 4.1.2.4), encoded by WP_053942420.1.
- D-Tagatose 1,6-biphosphate <=> Dihydroxyacetone phosphate + Glyceraldehyde 3-phosphate in the cytosol. Tagatose-bisphosphate aldolase (EC 4.1.2.40), no gene assigned.
- Butanoyl-CoA + FAD + H2O + NAD+ => Acetoacetyl-CoA + FADH2 + H+ + NADH in the cytosol. Fatty acid oxidation (Butanoyl-CoA ), no gene assigned.
- ATP + D-Fructose 1-phosphate => ADP + D-Fructose 1,6-bisphosphate + H+ in the cytosol. Fructose-1-phosphate kinase (EC 2.7.1.56), encoded by WP_082337982.1.
- ATP + Fructoselysine => ADP + Fructoselysine Phosphate + H+ in the cytosol. Fructoselysine Kinase, encoded by WP_053943178.1.
- D-Glucosamine 6-phosphate + H2O => D-Fructose 6-phosphate + Ammonium in the cytosol. Glucosamine-6-phosphate deaminase (EC 3.5.99.6), encoded by WP_053943513.1.
- D-Fructose 6-phosphate + H2O => D-Fructose + Phosphate in the cytosol. D-fructose 6-phosphate phosphatase, encoded by WP_053943211.1.
- ATP + D-Fructose => ADP + D-Fructose 6-phosphate + H+ in the cytosol. Hexokinase (D-fructose:ATP) (EC 2.7.1.4), encoded by WP_082337974.1.
- ATP + D-Galactose <=> ADP + Alpha-D-Galactose 1-phosphate + H+ in the cytosol. Galactokinase (EC 2.7.1.6), encoded by WP_082338027.1.
- Galactitol 1-phosphate + NAD+ <=> H+ + NADH + D-Tagatose 6-phosphate in the cytosol. Galactitol-1-phosphate dehydrogenase (EC 1.1.1.251, 1.1.1.), no gene assigned.
- ATP + D-Tagatose 6-phosphate => ADP + H+ + D-Tagatose 1,6-biphosphate in the cytosol. Phosphofructokinase (EC 2.7.1.56), encoded by WP_053942306.1.
- (3S)-3-Hydroxyadipyl-CoA + NAD+ <=> H+ + NADH + 3-Oxoadipyl-CoA in the cytosol. 3-hydroxyadipyl-CoA dehydrogenase (NAD+) (EC 1.1.1.35), no gene assigned.
- H+ + Hydroxypyruvate + NADH => (R)-Glycerate + NAD+ in the cytosol. Hydroxypyruvate reductase (NADH) (EC 1.1.1.81), encoded by WP_053942651.1.
- 2-Phosphoglycolate + H2O => Glycolate + Phosphate in the cytosol. Phosphoglycolate phosphatase (EC 3.1.3.18), encoded by WP_053942902.1 or WP_053943181.1 or WP_082337988.1.
- Glycolate + Menaquinone 8 => Glyoxylate + Menaquinol 8 in the cytosol. Glycolate oxidase, no gene assigned.
- D-Mannose 1-phosphate <=> D-Mannose 6-phosphate in the cytosol. Phosphomannomutase (EC 5.4.2.8), encoded by WP_053943406.1.
- H2O + D-Mannose 6-phosphate => D-Mannose + Phosphate in the cytosol. Mannose 6-phosphate phosphatase, encoded by WP_053943211.1.
- ATP + D-Mannose => ADP + H+ + D-Mannose 6-phosphate in the cytosol. Hexokinase (D-mannose:ATP) (EC 2.7.1.7), no gene assigned.
- 2-Oxobutanoate + CoA + Ferredoxin (oxidized form 4:2) <=> CO2 + H+ + Propanoyl-CoA + Ferredoxin (reduced form 4:2) in the cytosol. Pyruvate synthase, no gene assigned.
- Propanoyl-CoA + Succinate => Propionate (n-C3:0) + Succinyl-CoA in the cytosol. Propanoyl-CoA: succinate CoA-transferase (EC 2.8.3.1), encoded by WP_053942961.1.
- ATP + CoA + Propionate (n-C3:0) => ADP + Phosphate + Propanoyl-CoA in the cytosol. Acetate-CoA ligase (ADP-forming) (EC 6.2.1.13), no gene assigned.
- Phosphate + Propanoyl-CoA => CoA + Propanoyl phosphate in the cytosol. Phosphate acetyltransferase (EC 2.3.1.8), encoded by WP_074018009.1.
- ADP + Propanoyl phosphate <=> ATP + Propionate (n-C3:0) in the cytosol. Propionate kinase (EC 2.7.2.15), encoded by WP_053942489.1.
- H2O + Sucrose => D-Fructose + D-Glucose in the cytosol. Sucrose hydrolyzing enzyme (EC 3.2.1.48), encoded by WP_053942301.1.
- D-Xylose <=> D-Xylulose in the cytosol. Xylose isomerase (EC 5.3.1.5), no gene assigned.
- ATP + D-Xylulose => ADP + H+ + D-Xylulose 5-phosphate in the cytosol. Xylulokinase (EC 2.7.1.17), encoded by WP_053942579.1.
- Dihydroxyacetone + Phosphoenolpyruvate => Dihydroxyacetone phosphate + Pyruvate in the cytosol. Dihydroxyacetone phosphotransferase (EC 2.7.1.121), encoded by WP_019134488.1 and WP_053942555.1 and WP_053942556.1 and WP_053942557.1 and WP_053943397.1.
- Glycerol 3-phosphate + H2O => Glycerol + Phosphate in the cytosol. Glycerol-3-phosphatase (EC 3.1.3.21), encoded by WP_053943211.1.
- Glycerol + NAD+ => Dihydroxyacetone + H+ + NADH in the cytosol. Glycerol dehydrogenase (EC 1.1.1.6), no gene assigned.
- ATP + Glycerol => ADP + Glycerol 3-phosphate + H+ in the cytosol. Glycerol kinase (EC 2.7.1.30), encoded by WP_053942526.1.
- H2O + Alpha-D-Ribose 5-phosphate => Phosphate + D-Ribose in the cytosol. Ribose 5-phosphate phosphatase, encoded by WP_053943211.1.
- ATP + D-Ribose => ADP + H+ + Alpha-D-Ribose 5-phosphate in the cytosol. Ribokinase (EC 2.7.1.15), encoded by WP_053942576.1 or WP_053942588.1.

Genes: WP_053942442.1, WP_053943017.1, WP_053943345.1, WP_053943250.1, WP_019134488.1, WP_053942555.1, WP_053942556.1, WP_053942557.1, WP_053943397.1, WP_053942576.1, WP_053942420.1, WP_053943211.1, WP_082337982.1, WP_053943174.1, WP_053943178.1, WP_053943513.1, WP_082338027.1, WP_053942526.1, WP_082337974.1, WP_053942651.1, WP_053942301.1, WP_053942969.1, WP_053942306.1, WP_053942902.1, WP_053943181.1, WP_082337988.1, WP_053942475.1, WP_053943406.1, WP_053942489.1, WP_053942961.1, WP_074018009.1, WP_053942588.1, WP_053942513.1, WP_053942579.1